# Lysine biosynthesis - Coxiella burnetii CbuK_Q154
KEGG pathway cbc00300
Organism: Coxiella burnetii CbuK_Q154 (Prokaryotes > Bacteria > other Gammaproteobacteria > Coxiella)
The steps and any description are KEGG's general ones. This genome's genes are matched to them by orthology.
Class: Metabolism > Amino acid metabolism

## Lysine biosynthesis, succinyl-DAP pathway, aspartate => lysine (module M00016, partly present)
(1) L-Aspartate => 4-Phospho-L-aspartate. ATP + L-Aspartate <=> ADP + 4-Phospho-L-aspartate (R00480, EC 2.7.2.4). Catalysed by aspartate kinase: lysC (CbuK_0787).
(2) 4-Phospho-L-aspartate => L-Aspartate 4-semialdehyde. L-Aspartate 4-semialdehyde + Orthophosphate + NADP+ <=> 4-Phospho-L-aspartate + NADPH + H+ (R02291, EC 1.2.1.11). Catalysed by aspartate-semialdehyde dehydrogenase: asd (CbuK_0742).
(3) L-Aspartate 4-semialdehyde => (2S,4S)-4-Hydroxy-2,3,4,5-tetrahydrodipicolinate. L-Aspartate 4-semialdehyde + Pyruvate <=> (2S,4S)-4-Hydroxy-2,3,4,5-tetrahydrodipicolinate + H2O (R10147, EC 4.3.3.7). Catalysed by 4-hydroxy-tetrahydrodipicolinate synthase: dapA (CbuK_1082).
(4) (2S,4S)-4-Hydroxy-2,3,4,5-tetrahydrodipicolinate => 2,3,4,5-Tetrahydrodipicolinate. 2,3,4,5-Tetrahydrodipicolinate + NAD+ + H2O <=> (2S,4S)-4-Hydroxy-2,3,4,5-tetrahydrodipicolinate + NADH + H+ (R04198, EC 1.17.1.8). Catalysed by 4-hydroxy-tetrahydrodipicolinate reductase: dapB (CbuK_0303). Alternatively: 2,3,4,5-Tetrahydrodipicolinate + NADP+ + H2O <=> (2S,4S)-4-Hydroxy-2,3,4,5-tetrahydrodipicolinate + NADPH + H+ (R04199, EC 1.17.1.8). Catalysed by 4-hydroxy-tetrahydrodipicolinate reductase: dapB.
(5) 2,3,4,5-Tetrahydrodipicolinate => N-Succinyl-2-L-amino-6-oxoheptanedioate. Succinyl-CoA + 2,3,4,5-Tetrahydrodipicolinate + H2O <=> CoA + N-Succinyl-2-L-amino-6-oxoheptanedioate (R04365, EC 2.3.1.117). Catalysed by 2,3,4,5-tetrahydropyridine-2,6-dicarboxylate N-succinyltransferase: dapD (CbuK_1591).
(6) N-Succinyl-2-L-amino-6-oxoheptanedioate <=> N-Succinyl-LL-2,6-diaminoheptanedioate. Reaction R04475. No gene is listed for this step.
(7) N-Succinyl-LL-2,6-diaminoheptanedioate => LL-2,6-Diaminoheptanedioate. N-Succinyl-LL-2,6-diaminoheptanedioate + H2O <=> Succinate + LL-2,6-Diaminoheptanedioate (R02734, EC 3.5.1.18). Catalysed by succinyl-diaminopimelate desuccinylase: dapE (CbuK_1592).
(8) LL-2,6-Diaminoheptanedioate <=> meso-2,6-Diaminoheptanedioate (R02735, EC 5.1.1.7). Catalysed by diaminopimelate epimerase: dapF (CbuK_2021).
(9) meso-2,6-Diaminoheptanedioate => L-Lysine. Reaction R00451. No gene is listed for this step.

## Further reactions
  meso-2,6-Diaminoheptanedioate => UDP-N-acetylmuramoyl-L-alanyl-gamma-D-glutamyl-meso-2,6-diaminopimelate. ATP + UDP-N-acetylmuramoyl-L-alanyl-D-glutamate + meso-2,6-Diaminoheptanedioate <=> ADP + Orthophosphate + UDP-N-acetylmuramoyl-L-alanyl-gamma-D-glutamyl-meso-2,6-diaminopimelate (R02788, EC 6.3.2.13). Catalysed by UDP-N-acetylmuramoyl-L-alanyl-D-glutamate--2,6-diaminopimelate ligase: murE (CbuK_1928).
  UDP-N-acetylmuramoyl-L-alanyl-gamma-D-glutamyl-meso-2,6-diaminopimelate => UDP-N-acetylmuramoyl-L-alanyl-D-glutamyl-6-carboxy-L-lysyl-D-alanyl-D-alanine. ATP + UDP-N-acetylmuramoyl-L-alanyl-gamma-D-glutamyl-meso-2,6-diaminopimelate + D-Alanyl-D-alanine <=> ADP + Orthophosphate + UDP-N-acetylmuramoyl-L-alanyl-D-glutamyl-6-carboxy-L-lysyl-D-alanyl-D-alanine (R04617, EC 6.3.2.10). Catalysed by UDP-N-acetylmuramoyl-tripeptide--D-alanyl-D-alanine ligase: murF (CbuK_1927).
